One subsystem of Model Exported from COBRA Toolbox (LucianaMartins26/DielModels), a genome-scale metabolic model of Arabidopsis thaliana: 3 reactions and 2 genes.

1. 2-Isopropylmalate hydro-lyase, EC 4.2.1.33
   (2S)-2-Isopropylmalate Day <=> 2-Isopropylmaleate Day + H2O_c Day  (unknownCompartment3 Day)
   Genes: AT2G43090

2. 3-Isopropylmalate hydro-lyase, EC 4.2.1.33
   (2R,3S)-3-Isopropylmalate Day <=> 2-Isopropylmaleate Day + H2O_c Day  (unknownCompartment3 Day)
   Genes: AT2G43090 or IIL1

3. non enzymatic reaction (spontaneous)
   (2S)-2-Isopropyl-3-oxosuccinate Day => 4-Methyl-2-oxopentanoate Day + CO2_c Day  (unknownCompartment3 Day)

Subsystem: &quot